A KEGG organism pathway
Organism: Lacticaseibacillus rhamnosus LOCK908 (Prokaryotes > Bacteria > Bacilli > Lacticaseibacillus)
Projected from a reference pathway through KEGG orthologs, so not all of it need apply to this organism.

## Reaction sequence 1
Step 1: beta-D-Glucose 6-phosphate <=> D-Glucono-1,5-lactone 6-phosphate. beta-D-Glucose 6-phosphate + NADP+ <=> D-Glucono-1,5-lactone 6-phosphate + NADPH + H+ (R02736, EC 1.1.1.363, 1.1.1.49). Catalysed by glucose-6-phosphate 1-dehydrogenase: LOCK908_0753. Alternatively: beta-D-Glucose 6-phosphate + NAD+ <=> D-Glucono-1,5-lactone 6-phosphate + NADH + H+ (R10907, EC 1.1.1.363). Catalysed by glucose-6-phosphate 1-dehydrogenase: LOCK908_0753.
Step 2: D-Glucono-1,5-lactone 6-phosphate <=> 6-Phospho-D-gluconate. D-Glucono-1,5-lactone 6-phosphate + H2O <=> 6-Phospho-D-gluconate (R02035, EC 3.1.1.31). Catalysed by 6-phosphogluconolactonase: LOCK908_0936.
Step 3: 6-Phospho-D-gluconate <=> D-Ribulose 5-phosphate. 6-Phospho-D-gluconate + NADP+ <=> D-Ribulose 5-phosphate + CO2 + NADPH + H+ (R01528, EC 1.1.1.44). Catalysed by 6-phosphogluconate dehydrogenase: LOCK908_0274, LOCK908_1764. Alternatively: 6-Phospho-D-gluconate + NAD+ <=> D-Ribulose 5-phosphate + CO2 + NADH + H+ (R10221, EC 1.1.1.343). Catalysed by 6-phosphogluconate dehydrogenase: LOCK908_0274, LOCK908_1764.

## Reaction sequence 2
Step 1: Ascorbate <=> L-Ascorbate 6-phosphate. Protein N(pi)-phospho-L-histidine + Ascorbate <=> Protein histidine + L-Ascorbate 6-phosphate (R07671, EC 2.7.1.194). Catalysed by ascorbate PTS system EIIA or EIIAB component: LOCK908_0438, LOCK908_0471; ascorbate PTS system EIIB component: LOCK908_0393, LOCK908_0440, LOCK908_0472, LOCK908_2819; ascorbate PTS system EIIC component: LOCK908_0189, LOCK908_0394, LOCK908_0439, LOCK908_0473, LOCK908_2820.
Step 2: L-Ascorbate 6-phosphate <=> 3-Dehydro-L-gulonate 6-phosphate. L-Ascorbate 6-phosphate + H2O <=> 3-Dehydro-L-gulonate 6-phosphate (R07677, EC 3.1.1.-). Catalysed by L-ascorbate 6-phosphate lactonase: LOCK908_0441, LOCK908_2822.
Step 3: 3-Dehydro-L-gulonate 6-phosphate <=> L-Xylulose 5-phosphate. 3-Dehydro-L-gulonate 6-phosphate + H+ <=> L-Xylulose 5-phosphate + CO2 (R07125, EC 4.1.1.85). Catalysed by 3-dehydro-L-gulonate-6-phosphate decarboxylase: LOCK908_2817.
Step 4: L-Xylulose 5-phosphate <=> L-Ribulose 5-phosphate. L-Ribulose 5-phosphate <=> L-Xylulose 5-phosphate (R03244, EC 5.1.3.22). Catalysed by L-ribulose-5-phosphate 3-epimerase: LOCK908_2815.
Step 5: L-Ribulose 5-phosphate <=> D-Xylulose 5-phosphate (R05850, EC 5.1.3.4). Catalysed by L-ribulose-5-phosphate 4-epimerase: LOCK908_2812.

## Reaction sequence 3
Step 1: Acetyl-CoA <=> Acetyl phosphate. Acetyl-CoA + Orthophosphate <=> CoA + Acetyl phosphate (R00230, EC 2.3.1.8). Catalysed by phosphate acetyltransferase: LOCK908_1035.
Step 2: Acetyl phosphate <=> Acetate. ATP + Acetate <=> ADP + Acetyl phosphate (R00315, EC 2.7.2.1). Catalysed by acetate kinase: LOCK908_0185, LOCK908_2243.

## Reaction sequence 4 (genes listed for only part of it)
Step 1: beta-D-Glucose 6-phosphate <=> D-Glucono-1,5-lactone 6-phosphate. Reaction R02736 (LOCK908_0753), as in step 1 of reaction sequence 1. Alternatively: Reaction R10907 (LOCK908_0753), as in step 1 of reaction sequence 1.
Step 2: D-Glucono-1,5-lactone 6-phosphate <=> 6-Phospho-D-gluconate. Reaction R02035 (LOCK908_0936), as in step 2 of reaction sequence 1.
Step 3: 6-Phospho-D-gluconate <=> D-Ribulose 5-phosphate. Reaction R01528 (LOCK908_0274, LOCK908_1764), as in step 3 of reaction sequence 1. Alternatively: Reaction R10221 (LOCK908_0274, LOCK908_1764), as in step 3 of reaction sequence 1.
Step 4: D-Ribulose 5-phosphate <=> D-Xylulose 5-phosphate (R01529, EC 5.1.3.1). Catalysed by ribulose-phosphate 3-epimerase: LOCK908_1702.
Step 5: From the product of step 3: D-Ribulose 5-phosphate <=> D-Ribose 5-phosphate. D-Ribose 5-phosphate <=> D-Ribulose 5-phosphate (R01056, EC 5.3.1.6). Catalysed by ribose 5-phosphate isomerase A: LOCK908_2775.
Step 6: D-Ribose 5-phosphate + D-Xylulose 5-phosphate <=> Sedoheptulose 7-phosphate + D-Glyceraldehyde 3-phosphate. Reaction R01641. No gene is listed for this step.
Step 7: Sedoheptulose 7-phosphate + D-Glyceraldehyde 3-phosphate <=> D-Erythrose 4-phosphate + D-Fructose 6-phosphate. Reaction R08575. No gene is listed for this step.
Step 8: D-Erythrose 4-phosphate + D-Xylulose 5-phosphate <=> D-Fructose 6-phosphate + D-Glyceraldehyde 3-phosphate. Reaction R01067. No gene is listed for this step.
Step 9: D-Fructose 6-phosphate <=> alpha-D-Glucose 6-phosphate. alpha-D-Glucose 6-phosphate <=> D-Fructose 6-phosphate (R13199, EC 5.3.1.9). Catalysed by glucose-6-phosphate isomerase: LOCK908_1188.
Step 10: alpha-D-Glucose 6-phosphate <=> beta-D-Glucose 6-phosphate (R02739, EC 5.3.1.9). Catalysed by glucose-6-phosphate isomerase: LOCK908_1188.

## Reaction sequence 5 (genes listed for only part of it)
Step 1: CO2 + D-Ribulose 1,5-bisphosphate <=> 3-Phospho-D-glycerate. Reaction R00024. No gene is listed for this step.
Step 2: 3-Phospho-D-glycerate <=> 3-Phospho-D-glyceroyl phosphate. ATP + 3-Phospho-D-glycerate <=> ADP + 3-Phospho-D-glyceroyl phosphate (R01512, EC 2.7.2.3). Catalysed by phosphoglycerate kinase: LOCK908_1009.
Step 3: 3-Phospho-D-glyceroyl phosphate <=> D-Glyceraldehyde 3-phosphate. D-Glyceraldehyde 3-phosphate + Orthophosphate + NAD+ <=> 3-Phospho-D-glyceroyl phosphate + NADH + H+ (R01061, EC 1.2.1.12). Catalysed by glyceraldehyde 3-phosphate dehydrogenase (phosphorylating): LOCK908_1008.
Step 4: D-Glyceraldehyde 3-phosphate <=> Glycerone phosphate (R01015, EC 5.3.1.1). Catalysed by triosephosphate isomerase (TIM): LOCK908_1010.
Step 5: D-Glyceraldehyde 3-phosphate + Glycerone phosphate <=> D-Fructose 1,6-bisphosphate. D-Fructose 1,6-bisphosphate <=> Glycerone phosphate + D-Glyceraldehyde 3-phosphate (R01068, EC 4.1.2.13). Catalysed by fructose-bisphosphate aldolase, class II: LOCK908_0188, LOCK908_0396, LOCK908_0410, LOCK908_0419, LOCK908_0455, LOCK908_0526.
Step 6: D-Fructose 1,6-bisphosphate <=> D-Fructose 6-phosphate. D-Fructose 1,6-bisphosphate + H2O <=> D-Fructose 6-phosphate + Orthophosphate (R00762, EC 3.1.3.11). Catalysed by fructose-1,6-bisphosphatase III: LOCK908_2098.
Step 7: D-Fructose 6-phosphate + D-Glyceraldehyde 3-phosphate <=> D-Erythrose 4-phosphate + D-Xylulose 5-phosphate. Reaction R01067. No gene is listed for this step.
Step 8: D-Erythrose 4-phosphate + Glycerone phosphate <=> Sedoheptulose 1,7-bisphosphate. Sedoheptulose 1,7-bisphosphate <=> Glycerone phosphate + D-Erythrose 4-phosphate (R01829, EC 4.1.2.13). Catalysed by fructose-bisphosphate aldolase, class II: LOCK908_0188, LOCK908_0396, LOCK908_0410, LOCK908_0419, LOCK908_0455, LOCK908_0526.
Step 9: From the product of step 7: D-Erythrose 4-phosphate + D-Fructose 6-phosphate <=> Sedoheptulose 7-phosphate + D-Glyceraldehyde 3-phosphate. Reaction R08575. No gene is listed for this step.
Step 10: From the product of step 8: Sedoheptulose 1,7-bisphosphate <=> Sedoheptulose 7-phosphate. Reaction R01845. No gene is listed for this step.
Step 11: Sedoheptulose 7-phosphate + D-Glyceraldehyde 3-phosphate <=> D-Ribose 5-phosphate + D-Xylulose 5-phosphate. Reaction R01641. No gene is listed for this step.
Step 12: D-Ribose 5-phosphate <=> D-Ribulose 5-phosphate. Reaction R01056 (LOCK908_2775), as in step 5 of reaction sequence 4.
Step 13: From the product of step 11: D-Xylulose 5-phosphate <=> D-Ribulose 5-phosphate. Reaction R01529 (LOCK908_1702), as in step 4 of reaction sequence 4.
Step 14: D-Ribulose 5-phosphate <=> D-Ribulose 1,5-bisphosphate. Reaction R01523. No gene is listed for this step.

## Reaction sequence 6 (genes listed for only part of it)
Step 1: D-Gluconic acid <=> 2-Dehydro-3-deoxy-D-gluconate. Reaction R01538. No gene is listed for this step.
Step 2: 2-Dehydro-3-deoxy-D-gluconate <=> 2-Dehydro-3-deoxy-6-phospho-D-gluconate. ATP + 2-Dehydro-3-deoxy-D-gluconate <=> ADP + 2-Dehydro-3-deoxy-6-phospho-D-gluconate (R01541, EC 2.7.1.45). Catalysed by 2-dehydro-3-deoxygluconokinase: LOCK908_0048, LOCK908_0055, LOCK908_2774.
Step 3: 2-Dehydro-3-deoxy-6-phospho-D-gluconate <=> D-Glyceraldehyde 3-phosphate + Pyruvate (R05605, EC 4.1.2.14). Catalysed by 2-dehydro-3-deoxyphosphogluconate aldolase / (4S)-4-hydroxy-2-oxoglutarate aldolase: LOCK908_0047, LOCK908_0475, LOCK908_2773.
Step 4: D-Glyceraldehyde 3-phosphate <=> 3-Phospho-D-glyceroyl phosphate. Reaction R01061 (LOCK908_1008), as in step 3 of reaction sequence 5.
Step 5: 3-Phospho-D-glyceroyl phosphate <=> 3-Phospho-D-glycerate. Reaction R01512 (LOCK908_1009), as in step 2 of reaction sequence 5.

## Further reactions
Acetyl-CoA <=> Malonyl-CoA. ATP + Acetyl-CoA + HCO3- <=> ADP + Orthophosphate + Malonyl-CoA (R00742, EC 6.4.1.2). Catalysed by acetyl-CoA carboxylase, biotin carboxylase subunit: LOCK908_2172; acetyl-CoA carboxylase carboxyl transferase subunit alpha: LOCK908_2169; acetyl-CoA carboxylase carboxyl transferase subunit beta: LOCK908_2171; acetyl-CoA carboxylase biotin carboxyl carrier protein: LOCK908_2174.
Propenoyl-CoA <=> Propanoyl-CoA. Propanoyl-CoA + NADP+ <=> Propenoyl-CoA + NADPH + H+ (R00919, EC 1.3.1.-). Catalysed by acrylyl-CoA reductase (NADPH): LOCK908_0680.
Fumarate <=> (S)-Malate. (S)-Malate <=> Fumarate + H2O (R01082, EC 4.2.1.2). Catalysed by fumarate hydratase, class II: LOCK908_2473.
Acetoacetyl-CoA <=> Acetyl-CoA. 2 Acetyl-CoA <=> CoA + Acetoacetyl-CoA (R00238, EC 2.3.1.9). Catalysed by acetyl-CoA C-acetyltransferase: LOCK908_1876.
Catechol <=> 2-Hydroxymuconate semialdehyde. Catechol + Oxygen <=> 2-Hydroxymuconate semialdehyde (R00816, EC 1.13.11.2). Catalysed by catechol 2,3-dioxygenase: LOCK908_1215.
2-Hydroxymuconate <=> gamma-Oxalocrotonate (R03966, EC 5.3.2.6). Catalysed by 4-oxalocrotonate tautomerase: LOCK908_1569.
Acetaldehyde <=> Acetyl-CoA. Acetaldehyde + CoA + NAD+ <=> Acetyl-CoA + NADH + H+ (R00228, EC 1.2.1.10). Catalysed by acetaldehyde dehydrogenase / alcohol dehydrogenase: LOCK908_0750.
4-Methylcatechol <=> 2-Hydroxy-5-methyl-cis,cis-muconic semialdehyde. 4-Methylcatechol + Oxygen <=> 2-Hydroxy-5-methyl-cis,cis-muconic semialdehyde (R05295, EC 1.13.11.2). Catalysed by catechol 2,3-dioxygenase: LOCK908_1215.
2-Hydroxy-5-methyl-cis,cis-muconate <=> 2-Oxo-5-methyl-cis-muconate (R05389, EC 5.3.2.6). Catalysed by 4-oxalocrotonate tautomerase: LOCK908_1569.
Pyruvate <=> Phosphoenolpyruvate. ATP + Pyruvate + Orthophosphate <=> AMP + Phosphoenolpyruvate + Diphosphate (R00206, EC 2.7.9.1). Catalysed by pyruvate, orthophosphate dikinase: LOCK908_2408.
Pyruvate <=> Oxaloacetate. ATP + Pyruvate + HCO3- <=> ADP + Orthophosphate + Oxaloacetate (R00344, EC 6.4.1.1). Catalysed by pyruvate carboxylase: LOCK908_1382.
2-Oxoglutarate <=> L-Glutamate. L-Glutamate + NADP+ + H2O <=> 2-Oxoglutarate + Ammonia + NADPH + H+ (R00248, EC 1.4.1.13, 1.4.1.4). Catalysed by glutamate dehydrogenase (NADP+): LOCK908_0597; glutamate synthase (NADPH) large chain: LOCK908_2609; glutamate synthase (NADPH) small chain: LOCK908_2608.
5-Oxopentanoate <=> Glutarate. 5-Oxopentanoate + NAD+ + H2O <=> Glutarate + NADH + H+ (R02401, EC 1.2.1.20). Catalysed by succinate-semialdehyde dehydrogenase / glutarate-semialdehyde dehydrogenase: LOCK908_2341.
Glycine <=> L-Serine. 5,10-Methylenetetrahydrofolate + Glycine + H2O <=> Tetrahydrofolate + L-Serine (R00945, EC 2.1.2.1). Catalysed by glycine hydroxymethyltransferase: LOCK908_1223.
Hydroxypyruvate <=> D-Glycerate. D-Glycerate + NAD+ <=> Hydroxypyruvate + NADH + H+ (R01388, EC 1.1.1.29). Catalysed by glycerate dehydrogenase: LOCK908_2953.
2-Phospho-D-glycerate <=> Phosphoenolpyruvate. 2-Phospho-D-glycerate <=> Phosphoenolpyruvate + H2O (R00658, EC 4.2.1.11). Catalysed by enolase 1/2/3: LOCK908_1011.
2-Hydroxy-6-ketononatrienedioate <=> 2-Hydroxy-2,4-pentadienoate. 2-Hydroxy-6-ketononatrienedioate + H2O <=> 2-Hydroxy-2,4-pentadienoate + Fumarate (R06789, EC 3.7.1.14). Catalysed by 2-hydroxy-6-oxonona-2,4-dienedioate hydrolase: LOCK908_2185.
4-Methylbenzyl alcohol <=> p-Tolualdehyde. 4-Methylbenzyl alcohol + NAD+ <=> p-Tolualdehyde + NADH + H+ (R05282, EC 1.1.1.90). Catalysed by aryl-alcohol dehydrogenase: LOCK908_2755.
2-Methylbenzyl alcohol <=> 2-Methylbenzaldehyde. 2-Methylbenzyl alcohol + NAD+ <=> 2-Methylbenzaldehyde + NADH + H+ (R05348, EC 1.1.1.90). Catalysed by aryl-alcohol dehydrogenase: LOCK908_2755.
3-Methylbenzyl alcohol <=> 3-Methylbenzaldehyde. 3-Methylbenzyl alcohol + NAD+ <=> 3-Methylbenzaldehyde + NADH + H+ (R05347, EC 1.1.1.90). Catalysed by aryl-alcohol dehydrogenase: LOCK908_2755.
Formate + Tetrahydrofolate <=> 10-Formyltetrahydrofolate. Tetrahydrofolate + Formate + ATP <=> ADP + Orthophosphate + 10-Formyltetrahydrofolate (R00943, EC 6.3.4.3). Catalysed by formate--tetrahydrofolate ligase: LOCK908_1524.
10-Formyltetrahydrofolate <=> 5,10-Methenyltetrahydrofolate. 5,10-Methenyltetrahydrofolate + H2O <=> 10-Formyltetrahydrofolate + H+ (R01655, EC 3.5.4.9). Catalysed by methylenetetrahydrofolate dehydrogenase (NADP+) / methenyltetrahydrofolate cyclohydrolase: LOCK908_1720.
5,10-Methenyltetrahydrofolate <=> 5,10-Methylenetetrahydrofolate. 5,10-Methylenetetrahydrofolate + NADP+ <=> 5,10-Methenyltetrahydrofolate + NADPH (R01220, EC 1.5.1.5). Catalysed by methylenetetrahydrofolate dehydrogenase (NADP+) / methenyltetrahydrofolate cyclohydrolase: LOCK908_1720.
5,10-Methylenetetrahydrofolate <=> 5-Methyltetrahydrofolate. 5-Methyltetrahydrofolate + NAD+ <=> 5,10-Methylenetetrahydrofolate + NADH + H+ (R07168, EC 1.5.1.54). Catalysed by methylenetetrahydrofolate reductase (NADH): LOCK908_0586.
L-Aspartate <=> 4-Phospho-L-aspartate. ATP + L-Aspartate <=> ADP + 4-Phospho-L-aspartate (R00480, EC 2.7.2.4). Catalysed by aspartate kinase: LOCK908_0111, LOCK908_2226.
4-Phospho-L-aspartate <=> L-Aspartate 4-semialdehyde. L-Aspartate 4-semialdehyde + Orthophosphate + NADP+ <=> 4-Phospho-L-aspartate + NADPH + H+ (R02291, EC 1.2.1.11). Catalysed by aspartate-semialdehyde dehydrogenase: LOCK908_0113.
D-Galacturonate <=> D-Tagaturonate (R01983, EC 5.3.1.12). Catalysed by glucuronate isomerase: LOCK908_0049.
3-Oxopropanoate <=> Acetyl-CoA. 3-Oxopropanoate + CoA + NAD+ <=> Acetyl-CoA + CO2 + NADH + H+ (R00705, EC 1.2.1.18, 1.2.1.27). Catalysed by malonate-semialdehyde dehydrogenase (acetylating) / methylmalonate-semialdehyde dehydrogenase: LOCK908_0262.
3-Oxopropanoate <=> Acetyl-CoA. 3-Oxopropanoate + CoA + NADP+ <=> Acetyl-CoA + CO2 + NADPH + H+ (R00706, EC 1.2.1.18). Catalysed by malonate-semialdehyde dehydrogenase (acetylating) / methylmalonate-semialdehyde dehydrogenase: LOCK908_0262.
D-Fructose 6-phosphate <=> D-Fructose 1,6-bisphosphate. ATP + D-Fructose 6-phosphate <=> ADP + D-Fructose 1,6-bisphosphate (R00756, EC 2.7.1.11). Catalysed by 6-phosphofructokinase 1: LOCK908_1426.
Oxaloacetate <=> Phosphoenolpyruvate. ATP + Oxaloacetate <=> ADP + Phosphoenolpyruvate + CO2 (R00341, EC 4.1.1.49). Catalysed by phosphoenolpyruvate carboxykinase (ATP): LOCK908_1914.
Benzyl alcohol <=> Benzaldehyde. Benzyl alcohol + NAD+ <=> Benzaldehyde + NADH + H+ (R01763, EC 1.1.1.90). Catalysed by aryl-alcohol dehydrogenase: LOCK908_2755.
Glycolate <=> Glyoxylate. Glycolate + Oxygen <=> Glyoxylate + Hydrogen peroxide (R00475, EC 1.1.3.15). Catalysed by glycolate dehydrogenase FAD-linked subunit: LOCK908_2385.
Glycolate <=> Glyoxylate. Glycolate + Acceptor <=> Glyoxylate + Reduced acceptor (R00476, EC 1.1.99.14). Catalysed by glycolate dehydrogenase FAD-linked subunit: LOCK908_2385.
Glycolate <=> Glyoxylate. Glycolate + NAD+ <=> Glyoxylate + NADH + H+ (R00717, EC 1.1.1.29). Catalysed by glycerate dehydrogenase: LOCK908_2953.
Succinate + 2-Hydroxy-2,4-pentadienoate <=> 2-Hydroxy-6-oxonona-2,4-diene-1,9-dioate. 2-Hydroxy-2,4-pentadienoate + Succinate <=> 2-Hydroxy-6-oxonona-2,4-diene-1,9-dioate + H2O (R02603, EC 3.7.1.14). Catalysed by 2-hydroxy-6-oxonona-2,4-dienedioate hydrolase: LOCK908_2185.
Pyruvate <=> Phosphoenolpyruvate. ATP + Pyruvate <=> ADP + Phosphoenolpyruvate (R00200, EC 2.7.1.40). Catalysed by pyruvate kinase: LOCK908_1427.
Pyruvate <=> Acetyl-CoA. Pyruvate + CoA + NAD+ <=> Acetyl-CoA + CO2 + NADH + H+ (R00209, EC 1.2.1.104). Catalysed by pyruvate dehydrogenase E1 component subunit alpha: LOCK908_1371; pyruvate dehydrogenase E1 component subunit beta: LOCK908_1372; dihydrolipoyl dehydrogenase: LOCK908_1374; pyruvate dehydrogenase E2 component (dihydrolipoyllysine-residue acetyltransferase): LOCK908_1373.
Pyruvate <=> Acetyl-CoA. Acetyl-CoA + Formate <=> CoA + Pyruvate (R00212, EC 2.3.1.54). Catalysed by formate C-acetyltransferase: LOCK908_1479.
Succinate semialdehyde <=> Succinate. Succinate semialdehyde + NAD+ + H2O <=> Succinate + NADH + H+ (R00713, EC 1.2.1.16). Catalysed by succinate-semialdehyde dehydrogenase / glutarate-semialdehyde dehydrogenase: LOCK908_2341.
Succinate semialdehyde <=> Succinate. Succinate semialdehyde + NADP+ + H2O <=> Succinate + NADPH + H+ (R00714, EC 1.2.1.16, 1.2.1.79). Catalysed by succinate-semialdehyde dehydrogenase / glutarate-semialdehyde dehydrogenase: LOCK908_2341.
L-Glutamate <=> L-Glutamine. 2 L-Glutamate + NADP+ <=> L-Glutamine + 2-Oxoglutarate + NADPH + H+ (R00114, EC 1.4.1.13). Catalysed by glutamate synthase (NADPH) large chain: LOCK908_2609; glutamate synthase (NADPH) small chain: LOCK908_2608.
2-Oxoglutarate <=> Succinyl-CoA. 2-Oxoglutarate + CoA + NAD+ <=> Succinyl-CoA + CO2 + NADH + H+ (R08549, EC 1.2.1.105). Catalysed by dihydrolipoyl dehydrogenase: LOCK908_1374.
3-Phospho-D-glycerate <=> 3-Phosphonooxypyruvate. 3-Phospho-D-glycerate + NAD+ <=> 3-Phosphonooxypyruvate + NADH + H+ (R01513, EC 1.1.1.95). Catalysed by D-3-phosphoglycerate dehydrogenase / 2-oxoglutarate reductase: LOCK908_0407.
D-Fructose 6-phosphate <=> D-Erythrose 4-phosphate. D-Fructose 6-phosphate + Orthophosphate <=> Acetyl phosphate + D-Erythrose 4-phosphate + H2O (R00761, EC 4.1.2.22). Catalysed by xylulose-5-phosphate/fructose-6-phosphate phosphoketolase: LOCK908_0202.
D-Ribose 5-phosphate <=> 5-Phospho-alpha-D-ribose 1-diphosphate. ATP + D-Ribose 5-phosphate <=> AMP + 5-Phospho-alpha-D-ribose 1-diphosphate (R01049, EC 2.7.6.1). Catalysed by ribose-phosphate pyrophosphokinase: LOCK908_2643, LOCK908_2959.
Glutaconyl-1-CoA <=> Crotonoyl-CoA. Glutaconyl-1-CoA <=> Crotonoyl-CoA + CO2 (R03028, EC 1.3.8.6, 7.2.4.5). Catalysed by carboxybiotin decarboxylase: LOCK908_1964; glutaconyl-CoA/methylmalonyl-CoA decarboxylase subunit gamma: LOCK908_1965.
L-Serine <=> O-Acetyl-L-serine. L-Serine + Acetyl-CoA <=> O-Acetyl-L-serine + CoA (R00586, EC 2.3.1.30). Catalysed by serine O-acetyltransferase: LOCK908_0560.
Hydrogen sulfide + O-Acetyl-L-serine <=> Acetate + L-Cysteine. O-Acetyl-L-serine + Hydrogen sulfide <=> L-Cysteine + Acetate (R00897, EC 2.5.1.47). Catalysed by cysteine synthase: LOCK908_0561.
L-Serine <=> 5,10-Methylenetetrahydromethanopterin. L-Serine + 5,6,7,8-Tetrahydromethanopterin <=> 5,10-Methylenetetrahydromethanopterin + Glycine + H2O (R09099, EC 2.1.2.1). Catalysed by glycine hydroxymethyltransferase: LOCK908_1223.
2-Phospho-D-glycerate <=> 3-Phospho-D-glycerate (R01518, EC 5.4.2.11). Catalysed by 2,3-bisphosphoglycerate-dependent phosphoglycerate mutase: LOCK908_2208, LOCK908_2410.
alpha-D-Glucose 6-phosphate <=> beta-D-Fructose 6-phosphate (R02740, EC 5.3.1.9). Catalysed by glucose-6-phosphate isomerase: LOCK908_1188.
2,3-Dihydroxytoluene <=> 2-Hydroxy-6-keto-2,4-heptadienoate. 2,3-Dihydroxytoluene + Oxygen <=> 2-Hydroxy-6-keto-2,4-heptadienoate (R04089, EC 1.13.11.2). Catalysed by catechol 2,3-dioxygenase: LOCK908_1215.
D-Gluconic acid <=> 6-Phospho-D-gluconate. ATP + D-Gluconic acid <=> ADP + 6-Phospho-D-gluconate (R01737, EC 2.7.1.12). Catalysed by gluconokinase: LOCK908_0275.
2-Dehydro-3-deoxy-D-gluconate <=> (4S)-4,6-Dihydroxy-2,5-dioxohexanoate. 2-Dehydro-3-deoxy-D-gluconate + NAD+ <=> (4S)-4,6-Dihydroxy-2,5-dioxohexanoate + NADH + H+ (R01542, EC 1.1.1.127). Catalysed by 2-dehydro-3-deoxy-D-gluconate 5-dehydrogenase: LOCK908_2772.
L-Aspartate 4-semialdehyde <=> (2S,4S)-4-Hydroxy-2,3,4,5-tetrahydrodipicolinate. L-Aspartate 4-semialdehyde + Pyruvate <=> (2S,4S)-4-Hydroxy-2,3,4,5-tetrahydrodipicolinate + H2O (R10147, EC 4.3.3.7). Catalysed by 4-hydroxy-tetrahydrodipicolinate synthase: LOCK908_0105, LOCK908_0474.
Ammonia <=> L-Glutamine. ATP + L-Glutamate + Ammonia <=> ADP + Orthophosphate + L-Glutamine (R00253, EC 6.3.1.2). Catalysed by glutamine synthetase: LOCK908_0536, LOCK908_1734.
Acrylic acid <=> Acrylamide. Acrylic acid + Ammonia <=> Acrylamide + H2O (R05551, EC 3.5.1.4). Catalysed by amidase: LOCK908_2346.
3'-Phosphoadenylyl sulfate <=> Adenylyl sulfate. 3'-Phosphoadenylyl sulfate + H2O <=> Adenylyl sulfate + Orthophosphate (R00508, EC 3.1.3.7). Catalysed by bifunctional oligoribonuclease and PAP phosphatase NrnA: LOCK908_0756, LOCK908_2858.
D-Glucose 1-phosphate <=> UDP-glucose. UTP + D-Glucose 1-phosphate <=> Diphosphate + UDP-glucose (R00289, EC 2.7.7.9). Catalysed by UTP--glucose-1-phosphate uridylyltransferase: LOCK908_1154.
(R)-Lactate <=> Pyruvate. (R)-Lactate + NAD+ <=> Pyruvate + NADH + H+ (R00704, EC 1.1.1.28). Catalysed by D-lactate dehydrogenase: LOCK908_0161, LOCK908_2230.
Ethanol <=> Acetaldehyde. Ethanol + NAD+ <=> Acetaldehyde + NADH + H+ (R00754, EC 1.1.1.1). Catalysed by acetaldehyde dehydrogenase / alcohol dehydrogenase: LOCK908_0750.
D-Fructose 1-phosphate <=> Glycerone phosphate. D-Fructose 1-phosphate <=> Glycerone phosphate + D-Glyceraldehyde (R02568, EC 4.1.2.13). Catalysed by fructose-bisphosphate aldolase, class II: LOCK908_0188, LOCK908_0396, LOCK908_0410, LOCK908_0419, LOCK908_0455, LOCK908_0526.
alpha-D-Glucose <=> beta-D-Glucose (R01602, EC 5.1.3.3). Catalysed by aldose 1-epimerase: LOCK908_0640.
beta-D-Glucose <=> D-Glucono-1,5-lactone. beta-D-Glucose + NAD+ <=> D-Glucono-1,5-lactone + NADH + H+ (R01520, EC 1.1.1.47). Catalysed by glucose 1-dehydrogenase: LOCK908_2249.
beta-D-Glucose <=> D-Glucono-1,5-lactone. beta-D-Glucose + NADP+ <=> D-Glucono-1,5-lactone + NADPH + H+ (R01521, EC 1.1.1.47). Catalysed by glucose 1-dehydrogenase: LOCK908_2249.
beta-D-Glucose <=> beta-D-Glucose 6-phosphate. ATP + beta-D-Glucose <=> ADP + beta-D-Glucose 6-phosphate (R01600, EC 2.7.1.2). Catalysed by glucokinase: LOCK908_1741.
alpha-D-Glucose <=> alpha-D-Glucose 6-phosphate. ATP + alpha-D-Glucose <=> ADP + alpha-D-Glucose 6-phosphate (R01786, EC 2.7.1.2). Catalysed by glucokinase: LOCK908_1741.
D-Glucose 1-phosphate <=> alpha-D-Glucose 6-phosphate (R00959, EC 5.4.2.2). Catalysed by phosphoglucomutase: LOCK908_0986.
Butanal <=> Butanoyl-CoA. Butanal + CoA + NAD+ <=> Butanoyl-CoA + NADH + H+ (R01172, EC 1.2.1.10). Catalysed by acetaldehyde dehydrogenase / alcohol dehydrogenase: LOCK908_0750.
myo-Inositol <=> 2,4,6/3,5-Pentahydroxycyclohexanone. myo-Inositol + NAD+ <=> 2,4,6/3,5-Pentahydroxycyclohexanone + NADH + H+ (R01183, EC 1.1.1.18). Catalysed by myo-inositol 2-dehydrogenase / D-chiro-inositol 1-dehydrogenase: LOCK908_0266, LOCK908_0267.
2,4,6/3,5-Pentahydroxycyclohexanone <=> 3D-3,5/4-Trihydroxycyclohexane-1,2-dione. 2,4,6/3,5-Pentahydroxycyclohexanone <=> 3D-3,5/4-Trihydroxycyclohexane-1,2-dione + H2O (R02782, EC 4.2.1.44). Catalysed by inosose dehydratase: LOCK908_0268.
3D-3,5/4-Trihydroxycyclohexane-1,2-dione <=> 5-Deoxy-D-glucuronate. 3D-3,5/4-Trihydroxycyclohexane-1,2-dione + H2O <=> 5-Deoxy-D-glucuronate (R08603, EC 3.7.1.22). Catalysed by 3D-(3,5/4)-trihydroxycyclohexane-1,2-dione acylhydrolase (decyclizing): LOCK908_0265.
5-Deoxy-D-glucuronate <=> 2-Deoxy-5-keto-D-gluconic acid (R08503, EC 5.3.1.30). Catalysed by 5-deoxy-glucuronate isomerase: LOCK908_0263.
2-Deoxy-5-keto-D-gluconic acid <=> 2-Deoxy-5-keto-D-gluconic acid 6-phosphate. 2-Deoxy-5-keto-D-gluconic acid + ATP <=> 2-Deoxy-5-keto-D-gluconic acid 6-phosphate + ADP (R05661, EC 2.7.1.92). Catalysed by 5-dehydro-2-deoxygluconokinase: LOCK908_0264.
2-Deoxy-5-keto-D-gluconic acid 6-phosphate <=> Glycerone phosphate. 2-Deoxy-5-keto-D-gluconic acid 6-phosphate <=> 3-Oxopropanoate + Glycerone phosphate (R05378, EC 4.1.2.29). Catalysed by 6-phospho-5-dehydro-2-deoxy-D-gluconate aldolase: LOCK908_0269.
Benzoyl phosphate <=> Benzoate. Benzoyl phosphate + H2O <=> Benzoate + Orthophosphate (R01421, EC 3.6.1.7). Catalysed by acylphosphatase: LOCK908_1760.
D-Glucuronate <=> D-Fructuronate (R01482, EC 5.3.1.12). Catalysed by glucuronate isomerase: LOCK908_0049.
L-Homoserine <=> O-Phospho-L-homoserine. ATP + L-Homoserine <=> ADP + O-Phospho-L-homoserine (R01771, EC 2.7.1.39). Catalysed by homoserine kinase: LOCK908_2223.
O-Phospho-L-homoserine <=> L-Threonine. O-Phospho-L-homoserine + H2O <=> L-Threonine + Orthophosphate (R01466, EC 4.2.3.1). Catalysed by threonine synthase: LOCK908_2224.
L-Homoserine <=> L-Aspartate 4-semialdehyde. L-Homoserine + NAD+ <=> L-Aspartate 4-semialdehyde + NADH + H+ (R01773, EC 1.1.1.3). Catalysed by homoserine dehydrogenase: LOCK908_2225.
L-Homoserine <=> L-Aspartate 4-semialdehyde. L-Homoserine + NADP+ <=> L-Aspartate 4-semialdehyde + NADPH + H+ (R01775, EC 1.1.1.3). Catalysed by homoserine dehydrogenase: LOCK908_2225.
L-Rhamnose <=> L-Rhamnulose (R02437, EC 5.3.1.14). Catalysed by L-rhamnose isomerase: LOCK908_2750.
L-Rhamnulose <=> L-Rhamnulose 1-phosphate. ATP + L-Rhamnulose <=> ADP + L-Rhamnulose 1-phosphate (R03014, EC 2.7.1.5). Catalysed by rhamnulokinase: LOCK908_2752.
L-Rhamnulose 1-phosphate <=> (S)-Lactaldehyde + Glycerone phosphate. L-Rhamnulose 1-phosphate <=> Glycerone phosphate + (S)-Lactaldehyde (R02263, EC 4.1.2.19). Catalysed by rhamnulose-1-phosphate aldolase: LOCK908_2046, LOCK908_2749.
(S)-Lactate <=> Pyruvate. (S)-Lactate + NAD+ <=> Pyruvate + NADH + H+ (R00703, EC 1.1.1.27). Catalysed by L-lactate dehydrogenase: LOCK908_0596, LOCK908_1375, LOCK908_2601, LOCK908_2673.
(S)-Lactate <=> (S)-Malate. (S)-Malate <=> (S)-Lactate + CO2 (R11074, EC 4.1.1.101). Catalysed by malolactic enzyme: LOCK908_0718.
D-Mannonate <=> D-Fructuronate. D-Mannonate + NAD+ <=> D-Fructuronate + NADH + H+ (R02454, EC 1.1.1.57). Catalysed by fructuronate reductase: LOCK908_0051.
(4R,7R)-4-Isopropenyl-7-methyl-2-oxo-oxepanone <=> (3R)-6-Hydroxy-3-isopropenyl-heptanoate. (4R,7R)-4-Isopropenyl-7-methyl-2-oxo-oxepanone + H2O <=> (3R)-6-Hydroxy-3-isopropenyl-heptanoate (R06390, EC 3.1.1.83). Catalysed by epsilon-lactone hydrolase: LOCK908_0061.
epsilon-Caprolactone <=> 6-Hydroxyhexanoic acid. epsilon-Caprolactone + H2O <=> 6-Hydroxyhexanoic acid (R03751, EC 3.1.1.83). Catalysed by epsilon-lactone hydrolase: LOCK908_0061.
N-Succinyl-LL-2,6-diaminoheptanedioate <=> LL-2,6-Diaminoheptanedioate. N-Succinyl-LL-2,6-diaminoheptanedioate + H2O <=> Succinate + LL-2,6-Diaminoheptanedioate (R02734, EC 3.5.1.18). Catalysed by succinyl-diaminopimelate desuccinylase: LOCK908_1243, LOCK908_1883.
LL-2,6-Diaminoheptanedioate <=> meso-2,6-Diaminoheptanedioate (R02735, EC 5.1.1.7). Catalysed by diaminopimelate epimerase: LOCK908_0112.
meso-2,6-Diaminoheptanedioate <=> L-Lysine. meso-2,6-Diaminoheptanedioate <=> L-Lysine + CO2 (R00451, EC 4.1.1.20). Catalysed by diaminopimelate decarboxylase: LOCK908_0109.
L-Fuculose 1-phosphate <=> (S)-Lactaldehyde + Glycerone phosphate. L-Fuculose 1-phosphate <=> Glycerone phosphate + (S)-Lactaldehyde (R02262, EC 4.1.2.17). Catalysed by L-fuculose-phosphate aldolase: LOCK908_0431, LOCK908_2742.
D-Fructose <=> D-Fructose 1-phosphate. Protein N(pi)-phospho-L-histidine + D-Fructose <=> Protein histidine + D-Fructose 1-phosphate (R03232, EC 2.7.1.202). Catalysed by fructose PTS system EIIA component: LOCK908_0084, LOCK908_0456; fructose PTS system EIIB component: LOCK908_0457; fructose PTS system EIIBC or EIIC component: LOCK908_0083, LOCK908_0327, LOCK908_0411, LOCK908_0458, LOCK908_1411.
2-Carboxy-2,5-dihydro-5-oxofuran-2-acetate <=> 2-Oxo-2,3-dihydrofuran-5-acetate. 2-Carboxy-2,5-dihydro-5-oxofuran-2-acetate <=> 2-Oxo-2,3-dihydrofuran-5-acetate + CO2 (R03470, EC 4.1.1.44). Catalysed by 4-carboxymuconolactone decarboxylase: LOCK908_1283, LOCK908_1400.
2,3,4,5-Tetrahydrodipicolinate <=> (2S,4S)-4-Hydroxy-2,3,4,5-tetrahydrodipicolinate. 2,3,4,5-Tetrahydrodipicolinate + NAD+ + H2O <=> (2S,4S)-4-Hydroxy-2,3,4,5-tetrahydrodipicolinate + NADH + H+ (R04198, EC 1.17.1.8). Catalysed by 4-hydroxy-tetrahydrodipicolinate reductase: LOCK908_0104.
2,3,4,5-Tetrahydrodipicolinate <=> (2S,4S)-4-Hydroxy-2,3,4,5-tetrahydrodipicolinate. 2,3,4,5-Tetrahydrodipicolinate + NADP+ + H2O <=> (2S,4S)-4-Hydroxy-2,3,4,5-tetrahydrodipicolinate + NADPH + H+ (R04199, EC 1.17.1.8). Catalysed by 4-hydroxy-tetrahydrodipicolinate reductase: LOCK908_0104.
3-Sulfocatechol <=> 2-Hydroxymuconate. 3-Sulfocatechol + Oxygen + H2O <=> 2-Hydroxymuconate + Sulfite (R07795, EC 1.13.11.2). Catalysed by catechol 2,3-dioxygenase: LOCK908_1215.
Chloroacetic acid <=> Glycolate. Chloroacetic acid + H2O <=> Glycolate + Hydrochloric acid (R05287, EC 3.8.1.2). Catalysed by 2-haloacid dehalogenase: LOCK908_0231, LOCK908_0791.
trans-3-Chloro-2-propene-1-ol <=> trans-3-Chloroallyl aldehyde. trans-3-Chloro-2-propene-1-ol + NAD+ <=> trans-3-Chloroallyl aldehyde + NADH + H+ (R05233, EC 1.1.1.1). Catalysed by acetaldehyde dehydrogenase / alcohol dehydrogenase: LOCK908_0750.
cis-3-Chloro-2-propene-1-ol <=> cis-3-Chloroallyl aldehyde. cis-3-Chloro-2-propene-1-ol + NAD+ <=> cis-3-Chloroallyl aldehyde + NADH + H+ (R05234, EC 1.1.1.1). Catalysed by acetaldehyde dehydrogenase / alcohol dehydrogenase: LOCK908_0750.
3-Vinylcatechol <=> 2-Hydroxy-6-oxoocta-2,4,7-trienoate. 3-Vinylcatechol + Oxygen <=> 2-Hydroxy-6-oxoocta-2,4,7-trienoate (R05404, EC 1.13.11.2). Catalysed by catechol 2,3-dioxygenase: LOCK908_1215.
4-Chlorocatechol <=> 5-Chloro-2-hydroxymuconic semialdehyde. 4-Chlorocatechol + Oxygen <=> 5-Chloro-2-hydroxymuconic semialdehyde (R05406, EC 1.13.11.2). Catalysed by catechol 2,3-dioxygenase: LOCK908_1215.
D-Mannonate <=> 2-Dehydro-3-deoxy-D-gluconate. D-Mannonate <=> 2-Dehydro-3-deoxy-D-gluconate + H2O (R05606, EC 4.2.1.8). Catalysed by mannonate dehydratase: LOCK908_0050.
(4S,7R)-4-Isopropenyl-7-methyl-2-oxo-oxepanone <=> (3S)-6-Hydroxy-3-isopropenyl-heptanoate. (4S,7R)-4-Isopropenyl-7-methyl-2-oxo-oxepanone + H2O <=> (3S)-6-Hydroxy-3-isopropenyl-heptanoate (R06392, EC 3.1.1.83). Catalysed by epsilon-lactone hydrolase: LOCK908_0061.
1-Hydroxymethylnaphthalene <=> 1-Naphthaldehyde. 1-Hydroxymethylnaphthalene + NAD+ <=> 1-Naphthaldehyde + NADH + H+ (R06917, EC 1.1.1.1). Catalysed by acetaldehyde dehydrogenase / alcohol dehydrogenase: LOCK908_0750.
(2-Naphthyl)methanol <=> 2-Naphthaldehyde. (2-Naphthyl)methanol + NAD+ <=> 2-Naphthaldehyde + NADH + H+ (R06927, EC 1.1.1.1). Catalysed by acetaldehyde dehydrogenase / alcohol dehydrogenase: LOCK908_0750.
2-Phenylacetamide <=> Phenylacetic acid. 2-Phenylacetamide + H2O <=> Phenylacetic acid + Ammonia (R02540, EC 3.5.1.4). Catalysed by amidase: LOCK908_2346.
Benzamide <=> Benzoate. Benzamide + H2O <=> Benzoate + Ammonia (R05590, EC 3.5.1.4). Catalysed by amidase: LOCK908_2346.
Gallate <=> 1,2,3-Trihydroxybenzene. Gallate <=> 1,2,3-Trihydroxybenzene + CO2 (R03247, EC 4.1.1.59). Catalysed by gallate decarboxylase subunit C: LOCK908_2735; gallate decarboxylase subunit B: LOCK908_2736; gallate decarboxylase subunit D: LOCK908_2739.
1D-chiro-Inositol <=> 1-Keto-D-chiro-inositol. 1D-chiro-Inositol + NAD+ <=> 1-Keto-D-chiro-inositol + NADH + H+ (R09951, EC 1.1.1.369). Catalysed by myo-inositol 2-dehydrogenase / D-chiro-inositol 1-dehydrogenase: LOCK908_0266, LOCK908_0267.
1-Keto-D-chiro-inositol <=> 2,4,6/3,5-Pentahydroxycyclohexanone (R09952, EC 5.3.99.11). Catalysed by 2-keto-myo-inositol isomerase: LOCK908_0271.

## Other genes on the map
LOCK908_2771: 4-deoxy-L-threo-5-hexosulose-uronate ketol-isomerase [K01815; EC 5.3.1.17]

The pathway described above: Microbial metabolism in diverse environments - Lacticaseibacillus rhamnosus LOCK908
KEGG pathway lrc01120
Class: Pathway map

## Modules complete in this genome
Pentose phosphate pathway, oxidative phase, glucose-6P => ribulose-5P (M00006)
Ascorbate degradation, ascorbate => D-xylulose-5P (M00550)
Phosphate acetyltransferase-acetate kinase pathway, acetyl-CoA => acetate (M00579)
